Retinol metabolism in Streptococcus sp. HSISS2
Subsystem of 1316411.3 (emmamglass/Bacterial_Pathogens_GENRE_Database), a genome-scale metabolic model of Streptococcus sp. HSISS2. It holds 3 reactions and 6 genes.
The model file names no subsystems; reactions are grouped by the subsystem or pathway that their identifiers have in BiGG, VMH, KEGG or MetaCyc, so a group may be only a fragment of its pathway.
Identifiers like atm:ANT_25440 are KEGG genes, often of other species, which seem to stand in for this genome's matching genes.

reaction | equation | compartment | EC | gene rule | PMID
rxn11894_c: rxn11894 | 9-cis-Retinol + NADP ⇌ 9-cis-Retinal + NADPH + H+ | cytosol | 1.1.1.- | atm:ANT_25440 or hau:Haur_3830 | -
rxn33016_c: Retinol: Nadp+ Oxidoreductase | Retinol + NADP ⇌ Retinal + NADPH + H+ | cytosol | 1.1.1.-, 1.1.1.300 | atm:ANT_25440 or hau:Haur_3830 | -
rxn32074_c: Retinol Dehydrogenase | NAD + Retinol ⇌ NADH + H+ + Retinal | cytosol | 1.1.1.1, 1.1.1.105 | lfu:HR49_11570 or ssah:HSISS4_01053 or stl:stu0936 or stc:str0936 | -